One subsystem of iFF708 (Sophlechim/Modelagem-in-silico-de-plataformas-microbianas-em-escala-gen-mica), a genome-scale metabolic model of Saccharomyces cerevisiae S288C: 16 reactions and 5 genes.

reaction | equation | compartment | EC | gene rule | PMID
ThiC protein | 5-amino-1-(5-phospho-D-ribosyl)imidazole_C8H14N3O7P -> 4-amino-5-hydroxymethyl-2-methylpyrimidine_C6H9N3O | cytosol | - | - | -
Phosphomethylpyrimidine kinase THI20 | 4-amino-5-hydroxymethyl-2-methylpyrimidine_C6H9N3O + ATP_C10H16N5O13P3 -> 4-amino-2-methyl-5-phosphomethylpyrimidine_C6H10N3O4P + ADP_C10H15N5O10P2 | cytosol | 2.7.4.7 | THI20 | -
Phosphomethylpyrimidine kinase THI20 | 4-amino-2-methyl-5-phosphomethylpyrimidine_C6H10N3O4P + ATP_C10H16N5O13P3 -> 4-amino-2-methyl-5-diphosphomethylpyrimidine_C6H11N3O7P2 + ADP_C10H15N5O10P2 | cytosol | 2.7.4.7 | THI20 | -
Thiamin phosphate kinase | thiamin monophosphate_C12H17N4O4PS + ATP_C10H16N5O13P3 <-> thiamin diphosphate_C12H18N4O7P2S + ADP_C10H15N5O10P2 | cytosol | 2.7.4.16 | - | -
Thiamine pyrophosphokinase | thiamin diphosphate_C12H18N4O7P2S + ATP_C10H16N5O13P3 -> thiamin triphosphate_C12H19N4O10P3S + ADP_C10H15N5O10P2 | cytosol | 2.7.6.2 | THI80 | -
Thiamine-phosphate pyrophosphorylase | 4-methyl-5-(2-phosphoethyl)-thiazole_C6H10NO4PS + 4-amino-2-methyl-5-diphosphomethylpyrimidine_C6H11N3O7P2 -> diphosphate_H4O7P2 + thiamin monophosphate_C12H17N4O4PS | cytosol | 2.5.1.3 | THI6 | -
(DL)-glycerol-3-phosphatase 2 | thiamin monophosphate_C12H17N4O4PS -> phosphate_H3O4P + thiamin_C12H17N4OS | cytosol | 3.1.3.- | - | -
Thiamine pyrophosphokinase | thiamin_C12H17N4OS + ATP_C10H16N5O13P3 -> thiamin diphosphate_C12H18N4O7P2S + AMP_C10H14N5O7P | cytosol | 2.7.6.2 | THI80 | -
Thiamine biosynthesis protein THI22 | 4-amino-5-hydroxymethyl-2-methylpyrimidine_C6H9N3O + ATP_C10H16N5O13P3 -> 4-amino-2-methyl-5-phosphomethylpyrimidine_C6H10N3O4P + ADP_C10H15N5O10P2 | cytosol | - | THI22 | -
Phosphomethylpyrimidine kinase THI21 | 4-amino-5-hydroxymethyl-2-methylpyrimidine_C6H9N3O + ATP_C10H16N5O13P3 -> 4-amino-2-methyl-5-phosphomethylpyrimidine_C6H10N3O4P + ADP_C10H15N5O10P2 | cytosol | 2.7.4.7 | THI21 | -
Hypothetical enzyme | D-glyceraldehyde 3-phosphate_C3H7O6P + pyruvate_C3H4O3 -> 1-deoxy-D-threo-2-pentulose_C5H10O5 + phosphate_H3O4P | cytosol | - | - | -
ThiE protein | 1-deoxy-D-threo-2-pentulose_C5H10O5 + L-tyrosine_C9H11NO3 + L-cysteine_C3H7NO2S -> p-methylolphenol_C7H8O2 + 5-(2-hydroxyethyl)-4-methylthiazole_C6H9NOS + CO2_CO2 | cytosol | - | - | -
Hydroxyethylthiazole kinase | 5-(2-hydroxyethyl)-4-methylthiazole_C6H9NOS + ATP_C10H16N5O13P3 -> 4-methyl-5-(2-phosphoethyl)-thiazole_C6H10NO4PS + ADP_C10H15N5O10P2 | cytosol | 2.7.1.50 | THI6 | -
ThiF protein | 1-deoxy-D-threo-2-pentulose_C5H10O5 + L-tyrosine_C9H11NO3 + L-cysteine_C3H7NO2S -> p-methylolphenol_C7H8O2 + 5-(2-hydroxyethyl)-4-methylthiazole_C6H9NOS + CO2_CO2 | cytosol | - | - | -
ThiG protein | 1-deoxy-D-threo-2-pentulose_C5H10O5 + L-tyrosine_C9H11NO3 + L-cysteine_C3H7NO2S -> p-methylolphenol_C7H8O2 + 5-(2-hydroxyethyl)-4-methylthiazole_C6H9NOS + CO2_CO2 | cytosol | - | - | -
ThiH protein | 1-deoxy-D-threo-2-pentulose_C5H10O5 + L-tyrosine_C9H11NO3 + L-cysteine_C3H7NO2S -> p-methylolphenol_C7H8O2 + 5-(2-hydroxyethyl)-4-methylthiazole_C6H9NOS + CO2_CO2 | cytosol | - | - | -

Subsystem: Thiamine (vitamin B1) metabolism